Arginine biosynthesis - Burkholderia pseudomallei NAU35A-3
KEGG pathway bpsa00220
Organism: Burkholderia pseudomallei NAU35A-3 (Prokaryotes > Bacteria > Betaproteobacteria > Burkholderia)
Genes are placed on KEGG's reference pathway by orthology. The organism may not use every step.
Class: Metabolism > Amino acid metabolism

## Ornithine biosynthesis, glutamate => ornithine (module M00028, complete in this genome)
(1) L-Glutamate => N-Acetyl-L-glutamate. Acetyl-CoA + L-Glutamate <=> CoA + N-Acetyl-L-glutamate (R00259, EC 2.3.1.1). Catalysed by glutamate N-acetyltransferase / amino-acid N-acetyltransferase: argJ (BBU_2540); amino-acid N-acetyltransferase: argA (BBU_3236).
(2) N-Acetyl-L-glutamate => N-Acetyl-L-glutamate 5-phosphate. ATP + N-Acetyl-L-glutamate <=> ADP + N-Acetyl-L-glutamate 5-phosphate (R02649, EC 2.7.2.8). Catalysed by acetylglutamate kinase: argB (BBU_1944).
(3) N-Acetyl-L-glutamate 5-phosphate => N-Acetyl-L-glutamate 5-semialdehyde. N-Acetyl-L-glutamate 5-semialdehyde + Orthophosphate + NADP+ <=> N-Acetyl-L-glutamate 5-phosphate + NADPH + H+ (R03443, EC 1.2.1.38). Catalysed by N-acetyl-gamma-glutamyl-phosphate reductase: argC (BBU_2289).
(4) N-Acetyl-L-glutamate 5-semialdehyde => N-Acetylornithine. N-Acetylornithine + 2-Oxoglutarate <=> N-Acetyl-L-glutamate 5-semialdehyde + L-Glutamate (R02283, EC 2.6.1.11). Catalysed by acetylornithine/N-succinyldiaminopimelate aminotransferase: argD (BBU_1251).
(5) N-Acetylornithine => L-Ornithine. N-Acetylornithine + H2O <=> Acetate + L-Ornithine (R00669, EC 3.5.1.16). Catalysed by acetylornithine deacetylase: argE (BBU_66). Alternatively: N-Acetylornithine + L-Glutamate <=> L-Ornithine + N-Acetyl-L-glutamate (R02282, EC 2.3.1.35). Catalysed by glutamate N-acetyltransferase / amino-acid N-acetyltransferase: argJ.

## Arginine biosynthesis, ornithine => arginine (module M00844, complete in this genome)
(1) Carbamoyl phosphate + L-Ornithine => L-Citrulline. Carbamoyl phosphate + L-Ornithine <=> Orthophosphate + L-Citrulline (R01398, EC 2.1.3.3). Catalysed by ornithine carbamoyltransferase: argF (BBU_1311), argF (BBU_440).
(2) L-Citrulline + L-Aspartate => N-(L-Arginino)succinate. ATP + L-Citrulline + L-Aspartate <=> AMP + Diphosphate + N-(L-Arginino)succinate (R01954, EC 6.3.4.5). Catalysed by argininosuccinate synthase: argG (BBU_1841), argG (BBU_416).
(3) N-(L-Arginino)succinate => L-Arginine + Fumarate. N-(L-Arginino)succinate <=> Fumarate + L-Arginine (R01086, EC 4.3.2.1). Catalysed by argininosuccinate lyase: argH (BBU_1173), BBU_3350, BBU_410, argH (BBU_415).

## Ornithine-ammonia cycle (module M00978, partly present)
(1) Ammonia => L-Glutamine. ATP + L-Glutamate + Ammonia <=> ADP + Orthophosphate + L-Glutamine (R00253, EC 6.3.1.2). Catalysed by glutamine synthetase: BBU_3225, glnA (BBU_3243), BBU_5576.
(2) L-Glutamine => Carbamoyl phosphate. 2 ATP + L-Glutamine + HCO3- + H2O <=> 2 ADP + Orthophosphate + L-Glutamate + Carbamoyl phosphate (R00575, EC 6.3.5.5). Catalysed by carbamoyl-phosphate synthase large subunit: carB (BBU_842); carbamoyl-phosphate synthase small subunit: carA (BBU_844).
(3) Carbamoyl phosphate => L-Citrulline. Reaction R01398 (argF), as in step 1 of module M00844.
(4) L-Citrulline => N-(L-Arginino)succinate. Reaction R01954 (argG), as in step 2 of module M00844.
(5) N-(L-Arginino)succinate => L-Arginine. Reaction R01086 (argH, BBU_3350, BBU_410), as in step 3 of module M00844.
(6) L-Arginine => CO2 + Ammonia. Reaction R13308. No gene is listed for this step.

## Further reactions
N-Acetyl-L-citrulline => L-Citrulline. N-Acetyl-L-citrulline + H2O <=> Acetate + L-Citrulline (R09107, EC 3.5.1.16). Catalysed by acetylornithine deacetylase: argE.
L-Glutamate <=> Ammonia. L-Glutamate + NAD+ + H2O <=> 2-Oxoglutarate + Ammonia + NADH + H+ (R00243, EC 1.4.1.3). Catalysed by glutamate dehydrogenase (NAD(P)+): BBU_2634.
Ammonia <=> Carbamoyl phosphate. ATP + Ammonia + HCO3- <=> ADP + Carbamoyl phosphate + H2O (R00150, EC 2.7.2.2). Catalysed by carbamate kinase: arcC (BBU_441).
L-Glutamate <=> Ammonia. L-Glutamate + NADP+ + H2O <=> 2-Oxoglutarate + Ammonia + NADPH + H+ (R00248, EC 1.4.1.3). Catalysed by glutamate dehydrogenase (NAD(P)+): BBU_2634.
L-Arginine <=> L-Citrulline. L-Arginine + H2O <=> L-Citrulline + Ammonia (R00552, EC 3.5.3.6). Catalysed by arginine deiminase: arcA (BBU_439).
L-Glutamine => Ammonia. L-Glutamine + H2O <=> L-Glutamate + Ammonia (R00256, EC 3.5.1.2, 6.3.5.5). Catalysed by glutaminase: glsA (BBU_5418); carbamoyl-phosphate synthase large subunit: carB; carbamoyl-phosphate synthase small subunit: carA.
Urea => Ammonia + HCO3-. Urea + 2 H2O <=> HCO3- + 2 Ammonia (R13420, EC 3.5.1.5). Catalysed by urease subunit alpha: ureC (BBU_2905); urease subunit beta: ureB (BBU_2906); urease subunit gamma: ureA (BBU_2907).
2-Oxoglutarate => L-Glutamate. L-Alanine + 2-Oxoglutarate <=> Pyruvate + L-Glutamate (R00258, EC 2.6.1.2). Catalysed by alanine-synthesizing transaminase: BBU_173.

## Modules complete in this genome
Ornithine biosynthesis, glutamate => ornithine (M00028)
Arginine biosynthesis, ornithine => arginine (M00844)
